One subsystem of ARA (lmarmiesse/TIMViz), a genome-scale metabolic model of Arabidopsis thaliana: 8 reactions and 24 genes.

- H+ + 3-dehydroshikimate + NAD(P)H -> NAD(P)+ + shikimate in the cytosol. RXN-7968 (EC 1.1.1.282), no gene assigned.
- ATP + shikimate -> H+ + ADP + shikimate-3-phosphate in the cytosol. SHIKIMATE-KINASE-RXN (EC 2.7.1.71), encoded by SKL1 [AT3G26900] or GQT-2233 or GQT-2232 or GQT-917 or GQT-916 or GQT-710 or GQT-639 or GQT-638 or GQT-637 or SK1 [AT2G21940] or SK2 [AT4G39540].
- H+ + 3-dehydroshikimate + NADPH -> shikimate + NADP+ in the cytosol. SHIKIMATE-5-DEHYDROGENASE-RXN (EC 1.1.1.25), encoded by MEE32 [AT3G06350].
- phosphoenolpyruvate + shikimate-3-phosphate -> 5-enolpyruvyl-shikimate-3-phosphate + pI in the cytosol. 2.5.1.19-RXN, encoded by AT1G48860 or GQT-963 or AT2G45300.
- 5-enolpyruvyl-shikimate-3-phosphate -> pI + chorismate in the cytosol. CHORISMATE-SYNTHASE-RXN (EC 4.2.3.5), encoded by EMB1144 [AT1G48850] or GQT-1466 or GQT-1465.
- H2O + phosphoenolpyruvate + D-erythrose 4-phosphate -> 3-deoxy-D-arabino-heptulosonate-7-phosphate + pI in the cytosol. DAHPSYN-RXN (EC 2.5.1.54), encoded by AT1G22410 or GQT-1262 or DHS2 [AT4G33510] or DHS1 [AT4G39980].
- 3-deoxy-D-arabino-heptulosonate-7-phosphate -> 3-dehydroquinate + pI in the cytosol. 3-DEHYDROQUINATE-SYNTHASE-RXN (EC 4.2.3.4), encoded by AT5G66120 or GQT-2821.
- 3-dehydroquinate -> 3-dehydroshikimate + H2O in the cytosol. 3-DEHYDROQUINATE-DEHYDRATASE-RXN (EC 4.2.1.10), encoded by MEE32 [AT3G06350] or MEE32 [AT3G06350].

Subsystem: chorismate biosynthesis I